SRR9205936.asm1 (Gibbons-Lab/2021_microbiome_course_data): Transport
Organism: an organism or community that the file does not name
156 reactions and 81 genes.
The model file names no subsystems; reactions are grouped by the subsystem or pathway that their identifiers have in BiGG, VMH, KEGG or MetaCyc, so a group may be only a fragment of its pathway.

reaction | equation | compartment | EC | gene rule | PMID
2 Phosphoglycolate transport inout via proton symport | 2-Phosphoglycolate [extracellular space] + H+ [extracellular space] ⇌ 2-Phosphoglycolate [cytosol] + H+ [cytosol] | several | - | - | -
3  AMP transport inout via proton symport | 3 AMP [extracellular space] + H+ [extracellular space] → 3 AMP [cytosol] + H+ [cytosol] | several | - | - | -
3  CMP transport in via proton symport | 3 CMP [extracellular space] + H+ [extracellular space] → 3 CMP [cytosol] + H+ [cytosol] | several | - | - | -
3 methylbutanoic acid transport H symport | 3 methylbutanoic acid [cytosol] + H+ [cytosol] ⇌ 3 methylbutanoic acid [extracellular space] + H+ [extracellular space] | several | - | - | -
3  UMP transport in via proton symport | 3 UMP [extracellular space] + H+ [extracellular space] → 3 UMP [cytosol] + H+ [cytosol] | several | - | - | -
MNXR68734 | 4-Hydroxy-benzyl alcohol [extracellular space] ⇌ 4-Hydroxy-benzyl alcohol [cytosol] | several | - | - | -
Trans-4-Hydroxy-L-proline transport (transport mechanism unknown - evidence from biolog data) | Trans 4 Hydroxy L proline [extracellular space] ⇌ Trans 4 Hydroxy L proline [cytosol] | several | - | - | -
5-Dehydro-D-gluconate transport (transport mechanism unknown - evidence from biolog data) | 5-Dehydro-D-gluconate [extracellular space] ⇌ 5-Dehydro-D-gluconate [cytosol] | several | - | - | -
5 Methylthio D ribose transport inout via proton symport | 5-Methylthio-D-ribose [extracellular space] + H+ [extracellular space] → 5-Methylthio-D-ribose [cytosol] + H+ [cytosol] | several | - | - | -
Dipeptide transport via ABC system ala-gln | Ala-Gln [extracellular space] + ATP [cytosol] + H2O [cytosol] → ADP [cytosol] + Ala-Gln [cytosol] + H+ [cytosol] + Phosphate [cytosol] | several | - | k141_32_230 | -
Dipeptide transport via ABC system ala-gly | L-alanylglycine [extracellular space] + ATP [cytosol] + H2O [cytosol] → ADP [cytosol] + L-alanylglycine [cytosol] + H+ [cytosol] + Phosphate [cytosol] | several | - | k141_32_230 | -
Dipeptide transport via ABC system ala-his | Ala-His [extracellular space] + ATP [cytosol] + H2O [cytosol] → ADP [cytosol] + Ala-His [cytosol] + H+ [cytosol] + Phosphate [cytosol] | several | - | k141_32_230 | -
Dipeptide transport via ABC system ala-leu | Ala-Leu [extracellular space] + ATP [cytosol] + H2O [cytosol] → ADP [cytosol] + Ala-Leu [cytosol] + H+ [cytosol] + Phosphate [cytosol] | several | - | k141_32_230 | -
Dipeptide transport via ABC system ala-thr | Ala-L-Thr-L [extracellular space] + ATP [cytosol] + H2O [cytosol] → ADP [cytosol] + Ala-L-Thr-L [cytosol] + H+ [cytosol] + Phosphate [cytosol] | several | - | k141_32_230 | -
L-alanine transport via ABC system | L-Alanine [extracellular space] + ATP [cytosol] + H2O [cytosol] → ADP [cytosol] + L-Alanine [cytosol] + H+ [cytosol] + Phosphate [cytosol] | several | - | k141_13_167 or k141_61_7 or k141_63_16 or k141_66_97 | -
L-arabinose transport via proton symport | L-Arabinose [extracellular space] + H+ [extracellular space] → L-Arabinose [cytosol] + H+ [cytosol] | several | - | k141_35_63 or k141_7_66 | -
L asparagine reversible transport via proton symport | L-Asparagine [extracellular space] + H+ [extracellular space] → L-Asparagine [cytosol] + H+ [cytosol] | several | - | k141_58_108 | -
L-aspartate transport via ABC system | L-Aspartate [extracellular space] + ATP [cytosol] + H2O [cytosol] → ADP [cytosol] + L-Aspartate [cytosol] + H+ [cytosol] + Phosphate [cytosol] | several | 3.6.3.21 | k141_13_169 or k141_61_7 or k141_63_16 or k141_66_97 | -
L aspartate reversible transport via proton symport | L-Aspartate [extracellular space] + H+ [extracellular space] → L-Aspartate [cytosol] + H+ [cytosol] | several | - | k141_58_108 | -
Biotin ABC transporter | ATP [cytosol] + Biotin [extracellular space] + H2O [cytosol] → ADP [cytosol] + Biotin [cytosol] + H+ [cytosol] + Phosphate [cytosol] | several | - | k141_15_37 | -
Calcium efflux  via ABC system | ATP [cytosol] + Calcium [cytosol] + H2O [cytosol] → ADP [cytosol] + Calcium [extracellular space] + H+ [cytosol] + Phosphate [cytosol] | several | 3.6.3.8 | k141_35_81 | -
Cadmium transport out via ABC system | ATP [cytosol] + Cadmium [cytosol] + H2O [cytosol] → ADP [cytosol] + Cadmium [extracellular space] + H+ [cytosol] + Phosphate [cytosol] | several | 3.6.3.3, 3.6.3.46 | k141_30_23 or k141_39_193 | -
Cellobiose transport via ATP transporter | ATP [cytosol] + Cellobiose [extracellular space] + H2O [cytosol] → ADP [cytosol] + Cellobiose [cytosol] + H+ [cytosol] + Phosphate [cytosol] | several | - | k141_9_98 | -
Choline sulfate transport in via ABC system | ATP [cytosol] + Choline sulfate [extracellular space] + H2O [cytosol] → ADP [cytosol] + Choline sulfate [cytosol] + H+ [cytosol] + Phosphate [cytosol] | several | - | k141_53_95 | -
COAt | CoA [extracellular space] ⇌ CoA [cytosol] | several | - | - | -
L-carnitine transport via ABC system | ATP [cytosol] + L-Carnitine [extracellular space] + H2O [cytosol] → ADP [cytosol] + L-Carnitine [cytosol] + H+ [cytosol] + Phosphate [cytosol] | several | - | k141_53_95 | -
L-cysteine transport via ABC system | ATP [cytosol] + L-Cysteine [extracellular space] + H2O [cytosol] → ADP [cytosol] + L-Cysteine [cytosol] + H+ [cytosol] + Phosphate [cytosol] | several | 3.6.3.21 | k141_34_37 or k141_61_7 or k141_63_16 or k141_66_97 | -
Major Facilitator(MFS) TCDB:2.A.1.14.6 | Chloride [extracellular space] ⇌ Chloride [cytosol] | several | - | k141_70_28 | -
Dodecanoate transport via proton symport | Dodecanoate (n-C12:0) [periplasm] + H+ [periplasm] → Dodecanoate (n-C12:0) [cytosol] + H+ [cytosol] | several | - | - | -
Dextrin transport in via proton symport | Dextrin [extracellular space] + H+ [extracellular space] → Dextrin [cytosol] + H+ [cytosol] | several | - | - | -
Dipeptide transport via ABC system  ala asp | Ala L asp L [extracellular space] + ATP [cytosol] + H2O [cytosol] → ADP [cytosol] + Ala L asp L [cytosol] + H+ [cytosol] + Phosphate [cytosol] | several | - | k141_32_230 | -
Dipeptide transport via ABC system  gly glu | ATP [cytosol] + Gly glu L [extracellular space] + H2O [cytosol] → ADP [cytosol] + Gly glu L [cytosol] + H+ [cytosol] + Phosphate [cytosol] | several | - | k141_32_230 | -
Dipeptide transport via ABC system  met ala | ATP [cytosol] + H2O [cytosol] + Met L ala L C8H16N2O3S [extracellular space] → ADP [cytosol] + H+ [cytosol] + Met L ala L C8H16N2O3S [cytosol] + Phosphate [cytosol] | several | - | k141_32_230 | -
Dipeptide transport via ABC system  gly asp | ATP [cytosol] + Gly asp L [extracellular space] + H2O [cytosol] → ADP [cytosol] + Gly asp L [cytosol] + H+ [cytosol] + Phosphate [cytosol] | several | - | k141_32_230 | -
Dipeptide transport via ABC system  gly pro L | ATP [cytosol] + Gly pro L C7H12N2O3 [extracellular space] + H2O [cytosol] → ADP [cytosol] + Gly pro L C7H12N2O3 [cytosol] + H+ [cytosol] + Phosphate [cytosol] | several | - | k141_32_230 | -
Dipeptide transport via ABC system  cgly | ATP [cytosol] + Cys Gly [extracellular space] + H2O [cytosol] → ADP [cytosol] + Cys Gly [cytosol] + H+ [cytosol] + Phosphate [cytosol] | several | - | k141_32_230 | -
Dipeptide transport via ABC system  ala glu | Ala L glu L [extracellular space] + ATP [cytosol] + H2O [cytosol] → ADP [cytosol] + Ala L glu L [cytosol] + H+ [cytosol] + Phosphate [cytosol] | several | - | k141_32_230 | -
Dipeptide transport via ABC system  gly asn | ATP [cytosol] + Gly asn L [extracellular space] + H2O [cytosol] → ADP [cytosol] + Gly asn L [cytosol] + H+ [cytosol] + Phosphate [cytosol] | several | - | k141_32_230 | -
5-Deoxy-D-ribose transport by diffusion | 5'-deoxyribose [cytosol] → 5'-deoxyribose [extracellular space] | several | - | - | -
1-deoxy-d-xyluose transport | 1-deoxy-D-xylulose [extracellular space] ⇌ 1-deoxy-D-xylulose [periplasm] | several | - | - | -
Iron (II) transport via ABC system | ATP [cytosol] + Fe2+ [extracellular space] + H2O [cytosol] → ADP [cytosol] + Fe2+ [cytosol] + H+ [cytosol] + Phosphate [cytosol] | several | - | k141_32_242 or k141_32_243 or k141_36_83 or k141_50_10 or (k141_32_242 and k141_32_243) | -
Iron (III) transport via ABC system | ATP [cytosol] + Iron (Fe3+) [extracellular space] + H2O [cytosol] → ADP [cytosol] + Iron (Fe3+) [cytosol] + H+ [cytosol] + Phosphate [cytosol] | several | 3.6.3.30 | k141_18_11 or k141_32_123 or k141_32_242 or k141_32_243 or k141_9_98 or (k141_32_242 and k141_32_243) or (k141_32_243 and k141_9_98) | -
Iron  III  dicitrate transport via ABC system | ATP [cytosol] + 2 Citrate [extracellular space] + Iron (Fe3+) [extracellular space] + H2O [cytosol] → ADP [cytosol] + 2 Citrate [cytosol] + Iron (Fe3+) [cytosol] + H+ [cytosol] + Phosphate [cytosol] | several | - | k141_15_14 or k141_32_242 or k141_68_35 or k141_7_129 or (k141_32_242 and k141_32_243) or (k141_32_243 and k141_68_35) | -
D-fructose transport in via proton symport (periplasm) | D-Fructose [periplasm] + H+ [periplasm] → D-Fructose [cytosol] + H+ [cytosol] | several | - | k141_5_170 | -
D-galactonate transport via proton symport, reversible | D-Galactonate [extracellular space] + H+ [extracellular space] → D-Galactonate [cytosol] + H+ [cytosol] | several | - | k141_23_73 | -
Galactarate transport in via proton symport | D Galactarate [extracellular space] + H+ [extracellular space] → D Galactarate [cytosol] + H+ [cytosol] | several | - | - | -
D-galacturonate transport via proton symport, reversible | D-Galacturonate [extracellular space] + H+ [extracellular space] → D-Galacturonate [cytosol] + H+ [cytosol] | several | - | k141_7_40 | -
D galactose transport in via proton symport | D-Galactose [extracellular space] + H+ [extracellular space] → D-Galactose [cytosol] + H+ [cytosol] | several | - | k141_25_10 or k141_35_63 or k141_7_66 | -
D-gluconate transport via proton symport, reversible | D-Gluconate [extracellular space] + H+ [extracellular space] → D-Gluconate [cytosol] + H+ [cytosol] | several | - | k141_72_293 | -
D-glucuronate transport via proton symport, reversible | D-Glucuronate [extracellular space] + H+ [extracellular space] → D-Glucuronate [cytosol] + H+ [cytosol] | several | - | k141_7_40 | -
L-glutamine transport via ABC system | ATP [cytosol] + L-Glutamine [extracellular space] + H2O [cytosol] → ADP [cytosol] + L-Glutamine [cytosol] + H+ [cytosol] + Phosphate [cytosol] | several | 3.6.3.21 | k141_27_197 or k141_34_37 or k141_61_7 or k141_63_16 or k141_66_97 | -
Glucan transport via ATP transporter | ATP [cytosol] + Beta-1,3/1,4-glucan (Barley, n=6, Glc beta1->3,4 Glc) [extracellular space] + H2O [cytosol] → ADP [cytosol] + Beta-1,3/1,4-glucan (Barley, n=6, Glc beta1->3,4 Glc) [cytosol] + H+ [cytosol] + Phosphate [cytosol] | several | - | k141_28_26 | -
Glucan transport via ATP transporter | ATP [cytosol] + Beta-1,3/1,4-glucan (Barley, n=4, Glc beta1->3,4 Glc) [extracellular space] + H2O [cytosol] → ADP [cytosol] + Beta-1,3/1,4-glucan (Barley, n=4, Glc beta1->3,4 Glc) [cytosol] + H+ [cytosol] + Phosphate [cytosol] | several | - | k141_28_26 | -
L-glutamate transport via ABC system | ATP [cytosol] + L-Glutamate [extracellular space] + H2O [cytosol] → ADP [cytosol] + L-Glutamate [cytosol] + H+ [cytosol] + Phosphate [cytosol] | several | 3.6.3.21 | k141_13_169 or k141_34_37 or k141_61_7 or k141_63_16 or k141_66_97 | -
Glycine betaine transport via ABC system | ATP [cytosol] + Glycine betaine [extracellular space] + H2O [cytosol] → ADP [cytosol] + Glycine betaine [cytosol] + H+ [cytosol] + Phosphate [cytosol] | several | - | k141_53_95 or (k141_26_34 and k141_53_95) or (k141_53_94 and k141_53_95) or (k141_53_93 and k141_53_94 and k141_53_95) | -
Glycerol-3-phosphate : phosphate antiporter | Glycerol 3-phosphate [extracellular space] + Phosphate [cytosol] → Glycerol 3-phosphate [cytosol] + Phosphate [extracellular space] | several | - | k141_23_73 | -
Gly-Cys ABC transporters | ATP [cytosol] + Gly-Cys [extracellular space] + H2O [cytosol] → ADP [cytosol] + Gly-Cys [cytosol] + Phosphate [cytosol] | several | - | k141_32_230 | -
Dipeptide transport via ABC system gly-gln | ATP [cytosol] + Gly-Gln [extracellular space] + H2O [cytosol] → ADP [cytosol] + Gly-Gln [cytosol] + H+ [cytosol] + Phosphate [cytosol] | several | - | k141_32_230 | -
Tripeptide transport | ATP [cytosol] + Glycine-glycine-glutamine tripeptide [extracellular space] + H2O [cytosol] → ADP [cytosol] + Glycine-glycine-glutamine tripeptide [cytosol] + H+ [cytosol] + Phosphate [cytosol] | several | - | k141_32_230 | -
Gly-Leu ABC transporters | ATP [cytosol] + Gly-Leu [extracellular space] + H2O [cytosol] → ADP [cytosol] + Gly-Leu [cytosol] + Phosphate [cytosol] | several | - | k141_32_230 | -
Dipeptide transport via ABC system gly-met | ATP [cytosol] + Gly-Met [extracellular space] + H2O [cytosol] → ADP [cytosol] + Gly-Met [cytosol] + H+ [cytosol] + Phosphate [cytosol] | several | - | k141_32_230 | -
Gly-Phe ABC transporters | ATP [cytosol] + Gly-Phe [extracellular space] + H2O [cytosol] → ADP [cytosol] + Gly-Phe [cytosol] + Phosphate [cytosol] | several | - | k141_32_230 | -
Gly-Try ABC transporters | ATP [cytosol] + Gly-Tyr [extracellular space] + H2O [cytosol] → ADP [cytosol] + Gly-Tyr [cytosol] + Phosphate [cytosol] | several | - | k141_32_230 | -
Glycine transport via ABC system | ATP [cytosol] + Glycine [periplasm] + H2O [cytosol] → ADP [cytosol] + Glycine [cytosol] + H+ [cytosol] + Phosphate [cytosol] | several | - | k141_61_7 or k141_68_35 | -
Glutathione transport | ATP [cytosol] + Reduced glutathione [extracellular space] + H2O [cytosol] → ADP [cytosol] + Reduced glutathione [cytosol] + H+ [cytosol] + Phosphate [cytosol] | several | - | k141_34_37 or k141_61_7 | -
H2s transport (diffusion) | Hydrogen sulfide [cytosol] ⇌ Hydrogen sulfide [extracellular space] | several | - | none (spontaneous) | -
Bicarbonate transport via ABC | ATP [cytosol] + H2O [cytosol] + Bicarbonate [extracellular space] → ADP [cytosol] + H+ [cytosol] + Bicarbonate [cytosol] + Phosphate [cytosol] | several | - | k141_28_26 | -
Heme transport via ABC system | ATP [cytosol] + H2O [cytosol] + Protoheme [extracellular space] → ADP [cytosol] + H+ [cytosol] + Protoheme [cytosol] + Phosphate [cytosol] | several | 3.6.3.41 | k141_32_243 | -
L-histidine transport via ABC system | ATP [cytosol] + H2O [cytosol] + L-Histidine [extracellular space] → ADP [cytosol] + H+ [cytosol] + L-Histidine [cytosol] + Phosphate [cytosol] | several | 3.6.3.21 | k141_13_169 or k141_61_7 or k141_63_16 or k141_66_97 | -
Hydroxymethl pyrimidine phosphate ABC transport | 4-Amino-5-hydroxymethyl-2-methylpyrimidine [extracellular space] + ATP [cytosol] + H2O [cytosol] → 4-Amino-5-hydroxymethyl-2-methylpyrimidine [cytosol] + ADP [cytosol] + H+ [cytosol] + Phosphate [cytosol] | several | - | k141_28_26 or k141_53_85 | -
Na+/succinate symporter | Sodium [extracellular space] + Succinate [extracellular space] → Sodium [cytosol] + Succinate [cytosol] | several | - | k141_36_72 | -
Ydroxyphenylacetate transport in via proton symporter | 4-Hydroxyphenylacetate [extracellular space] + H+ [extracellular space] → 4-Hydroxyphenylacetate [cytosol] + H+ [cytosol] | several | - | - | -
L-isoleucine transport via ABC system | ATP [cytosol] + H2O [cytosol] + L-Isoleucine [extracellular space] → ADP [cytosol] + H+ [cytosol] + L-Isoleucine [cytosol] + Phosphate [cytosol] | several | - | k141_13_167 or k141_61_7 or k141_63_16 or k141_66_97 | -
Inositol transport in via ABC transport | ATP [cytosol] + H2O [cytosol] + Myo-Inositol [extracellular space] → ADP [cytosol] + H+ [cytosol] + Myo-Inositol [cytosol] + Phosphate [cytosol] | several | - | k141_55_39 | -
Inositol transport in via proton symport | H+ [extracellular space] + Myo-Inositol [extracellular space] → H+ [cytosol] + Myo-Inositol [cytosol] | several | - | k141_27_252 | -
LACLt2 | L-Lactate [extracellular space] ⇌ L-Lactate [cytosol] | several | - | k141_73_26 | -
Cysteate transport via ABC system | L-Cysteate [extracellular space] + ATP [cytosol] + H2O [cytosol] → L-Cysteate [cytosol] + ADP [cytosol] + H+ [cytosol] + Phosphate [cytosol] | several | - | k141_27_227 | -
L-leucine transport via ABC system | ATP [cytosol] + H2O [cytosol] + L-Leucine [extracellular space] → ADP [cytosol] + H+ [cytosol] + L-Leucine [cytosol] + Phosphate [cytosol] | several | - | k141_13_167 or k141_61_7 or k141_63_16 or k141_66_97 | -
L-leucine transport in via sodium symport | L-Leucine [periplasm] + Sodium [periplasm] ⇌ L-Leucine [cytosol] + Sodium [cytosol] | several | - | - | -
Laminoribiose transport via ABC-transporter | ATP [cytosol] + H2O [cytosol] + Laminaribiose [extracellular space] → ADP [cytosol] + H+ [cytosol] + Laminaribiose [cytosol] + Phosphate [cytosol] | several | - | k141_9_98 | -
Tripeptide transport | ATP [cytosol] + H2O [cytosol] + Lysine-glutamine-glycine tripeptide [extracellular space] → ADP [cytosol] + H+ [cytosol] + Lysine-glutamine-glycine tripeptide [cytosol] + Phosphate [cytosol] | several | - | k141_32_230 | -
D-Malate transport (transport mechanism unknown - evidence from biolog data) | D-Malate [extracellular space] ⇌ D-Malate [cytosol] | several | - | - | -
L malate reversible transport via proton symport | H+ [extracellular space] + L-Malate [extracellular space] → H+ [cytosol] + L-Malate [cytosol] | several | - | k141_58_108 | -
Namalate symporter | L-Malate [extracellular space] + Sodium [extracellular space] → L-Malate [cytosol] + Sodium [cytosol] | several | - | k141_36_72 | -
Mannotetraose transport via ABC transporter | ATP [cytosol] + H2O [cytosol] + Mannotetraose [extracellular space] → ADP [cytosol] + H+ [cytosol] + Mannotetraose [cytosol] + Phosphate [cytosol] | several | - | - | -
Melibiose transport (transport mechanism unknown - evidence from biolog data) | Melibiose [extracellular space] ⇌ Melibiose [cytosol] | several | - | - | -
L methionine R oxide transport via ABC system | ATP [cytosol] + H2O [cytosol] + L methionine R oxide [extracellular space] → ADP [cytosol] + H+ [cytosol] + L methionine R oxide [cytosol] + Phosphate [cytosol] | several | - | k141_53_95 or k141_61_7 | -
L methionine S oxide transport via ABC system | ATP [cytosol] + H2O [cytosol] + L Methionine S oxide [extracellular space] → ADP [cytosol] + H+ [cytosol] + L Methionine S oxide [cytosol] + Phosphate [cytosol] | several | - | k141_53_95 or k141_61_7 | -
L-methionine transport via ABC system | ATP [cytosol] + H2O [cytosol] + L-Methionine [extracellular space] → ADP [cytosol] + H+ [cytosol] + L-Methionine [cytosol] + Phosphate [cytosol] | several | - | k141_26_34 or k141_27_122 or k141_53_95 or k141_61_7 or k141_63_16 or k141_66_97 | -
Na+/fumarate symporter | Fumarate [extracellular space] + Sodium [extracellular space] → Fumarate [cytosol] + Sodium [cytosol] | several | - | k141_36_72 | -
Methanesulfonate transport via ABC system | ATP [cytosol] + H2O [cytosol] + Methanesulfonate [extracellular space] → ADP [cytosol] + H+ [cytosol] + Methanesulfonate [cytosol] + Phosphate [cytosol] | several | - | k141_27_227 | -
NADH: quinone oxidoreductas, NQR-type | 4 H+ [cytosol] + Sodium [cytosol] + NADH [cytosol] + Ubiquinone-8 [cytosol] → 3 H+ [periplasm] + Sodium [periplasm] + NAD+ [cytosol] + Ubiquinol-8 [cytosol] | several | - | k141_5_13 and k141_5_15 and k141_5_16 and k141_5_17 | -
Potassium/sodium symport system (periplasm) | Potassium [periplasm] + Sodium [periplasm] → Potassium [cytosol] + Sodium [cytosol] | several | - | k141_37_69 | -
Potassium transport via uniport (facilitated diffusion) | Potassium [extracellular space] ⇌ Potassium [cytosol] | several | - | k141_58_69 | -
NAKtr | Potassium [cytosol] + Sodium [extracellular space] → Potassium [extracellular space] + Sodium [cytosol] | several | - | k141_37_13 | -
Potassium ABC transporter | ATP [cytosol] + H2O [cytosol] + Potassium [extracellular space] → ADP [cytosol] + H+ [cytosol] + Potassium [cytosol] + Phosphate [cytosol] | several | 3.6.3.10, 3.6.3.12 | k141_29_52 or k141_29_53 or k141_3_46 or (k141_29_52 and k141_29_53) or (k141_29_51 and k141_29_52 and k141_29_53) | -
Sodium proton antiporter (H:NA is 2) | 2 H+ [extracellular space] + Sodium [cytosol] → 2 H+ [cytosol] + Sodium [extracellular space] | several | - | k141_34_35 or k141_7_59 | -
Ammonia ireversible transport (periplasm) | H+ [periplasm] + Ammonium [periplasm] → H+ [cytosol] + Ammonium [cytosol] | several | - | k141_68_6 | -
OXAt_1 | Oxalate [extracellular space] ⇌ Oxalate [cytosol] | several | - | - | -
PIMEtr | Pimelate [extracellular space] → Pimelate [cytosol] | several | - | - | -
Phosphate transport via ABC system | ATP [cytosol] + H2O [cytosol] + Phosphate [extracellular space] → ADP [cytosol] + H+ [cytosol] + 2 Phosphate [cytosol] | several | 3.6.3.27 | k141_43_29 or k141_43_30 or k141_43_31 or k141_73_12 or (k141_43_29 and k141_43_30) or (k141_43_29 and k141_43_31) or (k141_43_29 and k141_43_30 and k141_43_31) or (k141_43_29 and k141_43_30 and k141_43_32) or (k141_43_29 and k141_43_31 and k141_43_32) or (k141_43_29 and k141_43_30 and k141_43_31 and k141_43_32) | -
Phosphate transport in/out via three Na+ symporter | 3 Sodium [extracellular space] + Phosphate [extracellular space] → 3 Sodium [cytosol] + Phosphate [cytosol] | several | - | k141_35_84 | -
Inorganic diphosphatase (sodium translocation) | H2O [cytosol] + Sodium [cytosol] + Diphosphate [cytosol] → H+ [cytosol] + Sodium [extracellular space] + 2 Phosphate [cytosol] | several | - | k141_39_194 | -
Diphosphate transport in via ABC system | ATP [cytosol] + H2O [cytosol] + Diphosphate [extracellular space] → ADP [cytosol] + H+ [cytosol] + Phosphate [cytosol] + Diphosphate [cytosol] | several | - | k141_43_29 and k141_43_31 and k141_43_32 | -
Diphosphate transporter, | H+ [extracellular space] + Diphosphate [extracellular space] → H+ [cytosol] + Diphosphate [cytosol] | several | - | k141_73_12 | -
L-proline transport via ABC system | ATP [cytosol] + H2O [cytosol] + L-Proline [extracellular space] → ADP [cytosol] + H+ [cytosol] + Phosphate [cytosol] + L-Proline [cytosol] | several | - | k141_36_37 or k141_53_95 or k141_61_7 or k141_63_16 or k141_66_97 or (k141_53_94 and k141_53_95) or (k141_53_93 and k141_53_94 and k141_53_95) | -
Putrescine transport via ABC system | ATP [cytosol] + H2O [cytosol] + Putrescine [extracellular space] → ADP [cytosol] + H+ [cytosol] + Phosphate [cytosol] + Putrescine [cytosol] | several | 3.6.3.31 | k141_18_11 or (k141_18_11 and k141_18_12) or (k141_18_11 and k141_18_13) or (k141_18_11 and k141_18_13 and k141_18_14) or (k141_18_11 and k141_18_12 and k141_18_13 and k141_18_14) | -
Raffinose transport in via proton symport | H+ [extracellular space] + Raffinose [extracellular space] → H+ [cytosol] + Raffinose [cytosol] | several | - | - | -
Riboflavin transport in via proton symport | H+ [extracellular space] + Riboflavin C17H20N4O6 [extracellular space] → H+ [cytosol] + Riboflavin C17H20N4O6 [cytosol] | several | - | k141_15_37 | -
SALCt | Salicylate [extracellular space] ⇌ Salicylate [cytosol] | several | - | - | -
Tripeptide transport | ATP [cytosol] + H2O [cytosol] + Serine-glutamine-glycine tripeptide [extracellular space] → ADP [cytosol] + H+ [cytosol] + Phosphate [cytosol] + Serine-glutamine-glycine tripeptide [cytosol] | several | - | k141_32_230 | -
L-serine transport via ABC system (periplasm) | ATP [cytosol] + H2O [cytosol] + L-Serine [periplasm] → ADP [cytosol] + H+ [cytosol] + Phosphate [cytosol] + L-Serine [cytosol] | several | - | k141_68_35 | -
SKMt2 | H+ [extracellular space] + Shikimate [extracellular space] → H+ [cytosol] + Shikimate [cytosol] | several | - | - | -
Siderophore Mediated Iron Acquisition: Staphyloferrin A transport via ABC | ATP [cytosol] + H2O [cytosol] + Iron bound extracellular staphyloferrin B [extracellular space] → ADP [cytosol] + Fe2+ [cytosol] + H+ [cytosol] + Phosphate [cytosol] + Staphyloferrin B [cytosol] | several | - | k141_32_242 | -
STFRNBt | Staphyloferrin B [cytosol] → Staphyloferrin B [extracellular space] | several | - | - | -
Siderophore Mediated Iron Acquisition: Staphyloferrin B transport via ABC | ATP [cytosol] + H2O [cytosol] + Iron bound extracellular staphyloferrin A [extracellular space] → ADP [cytosol] + Fe2+ [cytosol] + H+ [cytosol] + Phosphate [cytosol] + Staphyloferrin A [cytosol] | several | - | k141_32_242 and k141_32_243 | -
Siderophore Mediated Iron Acquisition: Staphyloferrin A export | ATP [cytosol] + H2O [cytosol] + Staphyloferrin A [cytosol] → ADP [cytosol] + H+ [cytosol] + Phosphate [cytosol] + Staphyloferrin A [extracellular space] | several | - | k141_32_242 | -
Sulfate transport in via proton symport | H+ [extracellular space] + Sulfate [extracellular space] → H+ [cytosol] + Sulfate [cytosol] | several | - | k141_23_19 | -
Spermidine transport via ABC system | ATP [cytosol] + H2O [cytosol] + Spermidine [extracellular space] → ADP [cytosol] + H+ [cytosol] + Phosphate [cytosol] + Spermidine [cytosol] | several | 3.6.3.31 | k141_18_11 or k141_18_13 or (k141_18_11 and k141_18_12) or (k141_18_11 and k141_18_13) or (k141_18_11 and k141_18_13 and k141_18_14) or (k141_18_11 and k141_18_12 and k141_18_13 and k141_18_14) | -
Sulfate transport via ABC system | ATP [cytosol] + H2O [cytosol] + Sulfate [extracellular space] → ADP [cytosol] + H+ [cytosol] + Phosphate [cytosol] + Sulfate [cytosol] | several | 3.6.3.25 | k141_13_169 or k141_23_19 or k141_32_242 | -
Sulfur diffusion | Sulfur [extracellular space] ⇌ Sulfur [cytosol] | several | - | none (spontaneous) | -
D-tartrate transport (transport mechanism unknown - evidence from biolog data) | D-tartrate [extracellular space] ⇌ D-tartrate [cytosol] | several | - | - | -
Taurine transport via ABC system | ATP [cytosol] + H2O [cytosol] + Taurine [extracellular space] → ADP [cytosol] + H+ [cytosol] + Phosphate [cytosol] + Taurine [cytosol] | several | 3.6.3.36 | k141_27_227 | -
Thiamine transport via ABC system | ATP [cytosol] + H2O [cytosol] + Thiamin [extracellular space] → ADP [cytosol] + H+ [cytosol] + Phosphate [cytosol] + Thiamin [cytosol] | several | - | k141_28_26 or k141_53_85 | -
Thiosulfate transport via ABC system | ATP [cytosol] + H2O [cytosol] + Thiosulfate [extracellular space] → ADP [cytosol] + H+ [cytosol] + Phosphate [cytosol] + Thiosulfate [cytosol] | several | 3.6.3.25 | k141_32_242 | -
Tetradecanoate transport via proton symport | H+ [periplasm] + Tetradecanoate (n-C14:0) [periplasm] → H+ [cytosol] + Tetradecanoate (n-C14:0) [cytosol] | several | - | - | -
Trithionate transport | Trithionate [extracellular space] → Trithionate [periplasm] | several | - | - | -
L-valine transport via ABC system | ATP [cytosol] + H2O [cytosol] + L-Valine [extracellular space] → ADP [cytosol] + H+ [cytosol] + Phosphate [cytosol] + L-Valine [cytosol] | several | - | k141_13_167 or k141_61_7 or k141_63_16 or k141_66_97 | -
Xylotriose ABC transport | ATP [cytosol] + H2O [cytosol] + Xylotriose [extracellular space] → ADP [cytosol] + H+ [cytosol] + Phosphate [cytosol] + Xylotriose [cytosol] | several | - | k141_28_26 | -
Oligo-xylan ABC transport | ATP [cytosol] + H2O [cytosol] + Xylan (4 backbone units, 1 glcur side chain) [extracellular space] → ADP [cytosol] + H+ [cytosol] + Phosphate [cytosol] + Xylan (4 backbone units, 1 glcur side chain) [cytosol] | several | - | k141_28_26 | -
Xylobiose ABC transport | ATP [cytosol] + H2O [cytosol] + Xylobiose [extracellular space] → ADP [cytosol] + H+ [cytosol] + Phosphate [cytosol] + Xylobiose [cytosol] | several | - | k141_28_26 | -
D-xylose transport via ABC system | ATP [cytosol] + H2O [cytosol] + D-Xylose [extracellular space] → ADP [cytosol] + H+ [cytosol] + Phosphate [cytosol] + D-Xylose [cytosol] | several | - | k141_18_41 or k141_28_26 | -
D-xylose transport in via proton symport | H+ [extracellular space] + D-Xylose [extracellular space] → H+ [cytosol] + D-Xylose [cytosol] | several | - | k141_27_252 or k141_35_63 | -
Zinc transport via ABC system | ATP [cytosol] + H2O [cytosol] + Zinc [extracellular space] → ADP [cytosol] + H+ [cytosol] + Phosphate [cytosol] + Zinc [cytosol] | several | 3.6.3.5 | k141_23_110 or k141_36_37 or k141_39_193 or (k141_15_37 and k141_7_132) or (k141_23_110 and k141_7_132) | -
Facilitated diffusion | Folate [extracellular space] → Folate [cytosol] | several | - | k141_15_37 | -
Acetoin transport via ABC system | R Acetoin [extracellular space] + ATP [cytosol] + H2O [cytosol] → R Acetoin [cytosol] + ADP [cytosol] + H+ [cytosol] + Phosphate [cytosol] | several | - | k141_36_23 or (k141_27_197 and k141_55_39) | -
Acetoin efflux  via ABC system | R Acetoin [cytosol] + ATP [cytosol] + H2O [cytosol] → R Acetoin [extracellular space] + ADP [cytosol] + H+ [cytosol] + Phosphate [cytosol] | several | - | k141_27_197 and k141_55_39 | -
Choline transport via ABC system | ATP [cytosol] + Choline [extracellular space] + H2O [cytosol] → ADP [cytosol] + Choline [cytosol] + H+ [cytosol] + Phosphate [cytosol] | several | - | k141_53_95 or (k141_26_34 and k141_53_95) | -
T00114b | ATP [cytosol] + Choline [cytosol] + H2O [cytosol] → ADP [cytosol] + Choline [extracellular space] + H+ [cytosol] + Phosphate [cytosol] | several | - | k141_53_95 | -
Cobalt (Co+2) transport via diffusion (extracellular to cytoplasm) | Co2+ [cytosol] ⇌ Co2+ [extracellular space] | several | - | k141_30_161 or k141_39_199 | -
Cobalt transport via ABC system | ATP [cytosol] + Co2+ [extracellular space] + H2O [cytosol] → ADP [cytosol] + Co2+ [cytosol] + H+ [cytosol] + Phosphate [cytosol] | several | - | k141_27_227 or k141_32_123 or k141_36_37 or (k141_15_37 and k141_36_37) | -
Copper transport via ABC system | ATP [cytosol] + Copper [extracellular space] + H2O [cytosol] → ADP [cytosol] + Copper [cytosol] + H+ [cytosol] + Phosphate [cytosol] | several | 3.6.3.4 | k141_30_23 or k141_5_38 | -
Copper export via ATPase | ATP [cytosol] + Copper [cytosol] + H2O [cytosol] → ADP [cytosol] + Copper [extracellular space] + H+ [cytosol] + Phosphate [cytosol] | several | 3.6.3.4 | k141_30_23 or k141_5_38 | -
D-methionine transport via ABC system | ATP [cytosol] + H2O [cytosol] + D-Methionine [extracellular space] → ADP [cytosol] + H+ [cytosol] + D-Methionine [cytosol] + Phosphate [cytosol] | several | - | k141_26_34 or k141_27_122 or k141_53_95 or k141_61_7 or (k141_13_169 and k141_53_94) | -
Methionine antiporter | H+ [extracellular space] + D-Methionine [cytosol] → H+ [cytosol] + D-Methionine [extracellular space] | several | - | k141_15_61 | -
Magnesium transport via ABC system | ATP [cytosol] + H2O [cytosol] + Magnesium [extracellular space] → ADP [cytosol] + H+ [cytosol] + Magnesium [cytosol] + Phosphate [cytosol] | several | 3.6.3.2 | k141_39_199 | -
Magnesium transport in/out via permease (no H+) | Magnesium [cytosol] ⇌ Magnesium [extracellular space] | several | - | k141_30_161 or k141_39_199 or k141_7_93 | -
Manganese transport via ABC system | ATP [cytosol] + H2O [cytosol] + Manganese [extracellular space] → ADP [cytosol] + H+ [cytosol] + Manganese [cytosol] + Phosphate [cytosol] | several | 3.6.3.35 | k141_23_110 or k141_53_85 or (k141_23_110 and k141_7_132) | -
Mn2t | 2 H+ [extracellular space] + Manganese [cytosol] → 2 H+ [cytosol] + Manganese [extracellular space] | several | - | k141_55_50 | -
Manganese transport in via proton symport | H+ [extracellular space] + Manganese [extracellular space] → H+ [cytosol] + Manganese [cytosol] | several | - | k141_55_50 | -
Molybdate transport via ABC system | ATP [cytosol] + H2O [cytosol] + Molybdate [extracellular space] → ADP [cytosol] + H+ [cytosol] + Molybdate [cytosol] + Phosphate [cytosol] | several | 3.6.3.29 | k141_32_123 or k141_32_132 or k141_58_23 | -
T06232b | ATP [cytosol] + H2O [cytosol] + Molybdate [cytosol] → ADP [cytosol] + H+ [cytosol] + Molybdate [extracellular space] + Phosphate [cytosol] | several | 3.6.3.29 | k141_32_123 | -
Nickel transport via ABC system | ATP [cytosol] + H2O [cytosol] + Nickel [extracellular space] → ADP [cytosol] + H+ [cytosol] + Nickel [cytosol] + Phosphate [cytosol] | several | 3.6.3.24 | k141_61_7 | -
Nickel transport in/out via permease(noH+) | Nickel [cytosol] ⇌ Nickel [extracellular space] | several | - | k141_30_161 | -
D-ribose transport via ABC system | ATP [cytosol] + H2O [cytosol] + D-Ribose [extracellular space] → ADP [cytosol] + H+ [cytosol] + Phosphate [cytosol] + D-Ribose [cytosol] | several | 3.6.3.17 | k141_18_41 or k141_28_26 | -
D ribose transport out via ABC system | ATP [cytosol] + H2O [cytosol] + D-Ribose [cytosol] → ADP [cytosol] + H+ [cytosol] + Phosphate [cytosol] + D-Ribose [extracellular space] | several | - | k141_28_26 | -

Genes: k141_36_23, k141_27_197, k141_55_39, k141_32_230, k141_13_167, k141_61_7, k141_63_16, k141_66_97, k141_35_63, k141_7_66, k141_58_108, k141_13_169, k141_15_37, k141_35_81, k141_30_23, k141_39_193, k141_9_98, k141_53_95, k141_26_34, k141_30_161, k141_39_199, k141_27_227, k141_32_123, k141_36_37, k141_34_37, k141_70_28, k141_5_38, k141_32_242, k141_32_243, k141_36_83, k141_50_10, k141_18_11, k141_15_14, k141_68_35, k141_7_129, k141_5_170, k141_23_73, k141_7_40, k141_25_10, k141_72_293, k141_28_26, k141_53_94, k141_53_93, k141_53_85, k141_36_72, k141_27_252, k141_29_52, k141_29_53, k141_3_46, k141_29_51, k141_58_69, k141_73_26, k141_27_122, k141_15_61, k141_7_93, k141_23_110, k141_7_132, k141_55_50, k141_32_132, k141_58_23, k141_5_13, k141_5_15, k141_5_16, k141_5_17, k141_37_69, k141_37_13, k141_34_35, k141_7_59, k141_68_6, k141_43_29, k141_43_30, k141_43_31, k141_73_12, k141_43_32, k141_35_84, k141_39_194, k141_18_12, k141_18_13, k141_18_14, k141_18_41, k141_23_19